MetaCyc:sulfate activation for sulfonation in an organism or community that the file does not name
Subsystem of Model Exported from COBRA Toolbox (emilpaulitz/PCM), a genome-scale metabolic model of an organism or community that the file does not name. It holds 6 reactions and 6 genes.

1. ATP sulfurylase, EC 2.7.7.4
   Adenosine 5-triphosphate + H+, proton + Sulfate + 7.90995 prot_G00834 -> Diphosphate, Pyrophosphate + Adenosine 5-phosphosulfate  (chloroplast)
   Genes: ATTanz_1_3G32100

2. ATP:adenylylsulfate 3'-phosphotransferase, EC 2.7.1.25
   Adenosine 5-triphosphate + 3 H+, proton + Adenosine 5-phosphosulfate + 0.165483 prot_Q43295 -> Adenosine 5-diphosphate + 3'-Phosphoadenylyl sulfate  (chloroplast)
   Genes: At2g14750
   Note: Imported from aragem model, gpr from Uniprot

3. ATP:adenylylsulfate 3'-phosphotransferase, EC 2.7.1.25
   Adenosine 5-triphosphate + 3 H+, proton + Adenosine 5-phosphosulfate + 0.17765 prot_O49196 -> Adenosine 5-diphosphate + 3'-Phosphoadenylyl sulfate  (chloroplast)
   Genes: At4g39940
   Note: Imported from aragem model, gpr from Uniprot

4. ATP:adenylylsulfate 3'-phosphotransferase, EC 2.7.1.25
   Adenosine 5-triphosphate + 3 H+, proton + Adenosine 5-phosphosulfate + 0.18925 prot_Q84JF0 -> Adenosine 5-diphosphate + 3'-Phosphoadenylyl sulfate  (chloroplast)
   Genes: At5g67520
   Note: Imported from aragem model, gpr from Uniprot

5. ATP sulfurylase, EC 2.7.7.4
   Adenosine 5-triphosphate + H+, proton + Sulfate + 5.74342 prot_G01149 -> Diphosphate, Pyrophosphate + Adenosine 5-phosphosulfate  (chloroplast)
   Genes: ATTanz_1_4G21840

6. ATP sulfurylase, EC 2.7.7.4
   Adenosine 5-triphosphate + H+, proton + Sulfate + 5.76869 prot_G01279 -> Diphosphate, Pyrophosphate + Adenosine 5-phosphosulfate  (chloroplast)
   Genes: ATTanz_1_5G43890